A KEGG organism pathway
Organism: Thermoproteus uzoniensis (Prokaryotes > Archaea > Thermoproteota > Thermoproteus)
Derived from the reference map by orthology, which does not show that the pathway is active here.

[Reactions]
* Phenol => 4-Hydroxybenzoate. 4-Hydroxybenzoate <=> Phenol + CO2 (R01238, EC 4.1.1.61). Catalysed by flavin prenyltransferase: TUZN_0735.
* 1-Hydroxymethylnaphthalene => 1-Naphthaldehyde. 1-Hydroxymethylnaphthalene + NAD+ <=> 1-Naphthaldehyde + NADH + H+ (R06917, EC 1.1.1.1). Catalysed by alcohol dehydrogenase, propanol-preferring: TUZN_2066.
* (2-Naphthyl)methanol => 2-Naphthaldehyde. (2-Naphthyl)methanol + NAD+ <=> 2-Naphthaldehyde + NADH + H+ (R06927, EC 1.1.1.1). Catalysed by alcohol dehydrogenase, propanol-preferring: TUZN_2066.

This pathway is Degradation of aromatic compounds - Thermoproteus uzoniensis.
KEGG pathway tuz01220
Class: Pathway map
